Mycobacterium_tuberculosis_H37Rv_SEED_model (yw595/SEED): Fatty acid elongation
Organism: Mycobacterium tuberculosis H37Rv
18 reactions and 13 genes.
The model file names no subsystems; reactions are grouped by the subsystem or pathway that their identifiers have in BiGG, VMH, KEGG or MetaCyc, so a group may be only a fragment of its pathway.

- (S)-Hydroxyhexanoyl-CoA ⇌ H2O + (2E)-Hexenoyl-CoA in the cytosol. (S)-Hydroxyhexanoyl-CoA hydro-lyase (EC 4.2.1.17), encoded by (peg.222) or (peg.1143 and peg.1144) or (peg.2488) or (peg.2681) or (peg.3041) or (peg.3519).
- Acetyl-CoA + Myristoyl-CoA ⇌ CoA + 3-Oxopalmitoyl-CoA in the cytosol. myristoyl-CoA:acetylCoA C-myristoyltransferase (EC 2.3.1.16), encoded by (peg.243) or (peg.1076) or (peg.1325) or (peg.860).
- NAD + (S)-3-Hydroxyhexadecanoyl-CoA ⇌ NADH + H+ + 3-Oxopalmitoyl-CoA in the cytosol. (S)-3-Hydroxyhexadecanoyl-CoA:NAD+ oxidoreductase (EC 1.1.1.35), encoded by (peg.468) or (peg.861).
- (S)-Hydroxydecanoyl-CoA ⇌ H2O + (2E)-Decenoyl-CoA in the cytosol. (S)-Hydroxydecanoyl-CoA hydro-lyase (EC 4.2.1.17), encoded by (peg.222) or (peg.1143 and peg.1144) or (peg.2488) or (peg.2681) or (peg.3041) or (peg.3519).
- Acetyl-CoA + Hexanoyl-CoA ⇌ CoA + 3-Oxooctanoyl-CoA in the cytosol. Hexanoyl-CoA:acetyl-CoA C-acyltransferase (EC 2.3.1.16), encoded by (peg.243) or (peg.1076) or (peg.1325) or (peg.860).
- NAD + (S)-Hydroxyoctanoyl-CoA ⇌ NADH + H+ + 3-Oxooctanoyl-CoA in the cytosol. (S)-Hydroxyoctanoyl-CoA:NAD+ oxidoreductase (EC 1.1.1.35), encoded by (peg.468) or (peg.861).
- (S)-3-Hydroxytetradecanoyl-CoA ⇌ H2O + (2E)-Tetradecenoyl-CoA in the cytosol. (S)-3-Hydroxytetradecanoyl-CoA hydro-lyase (EC 4.2.1.17), encoded by (peg.222) or (peg.1143 and peg.1144) or (peg.2488) or (peg.2681) or (peg.3041) or (peg.3519).
- Acetyl-CoA + Butyryl-CoA ⇌ CoA + 3-Oxohexanoyl-CoA in the cytosol. Acetyl-CoA:acetyl-CoA C-acetyltransferase (EC 2.3.1.9), encoded by (peg.860) or (peg.243) or (peg.1076) or (peg.1325).
- NAD + (S)-Hydroxyhexanoyl-CoA ⇌ NADH + H+ + 3-Oxohexanoyl-CoA in the cytosol. (S)-Hydroxyhexanoyl-CoA:NAD+ oxidoreductase (EC 1.1.1.35), encoded by (peg.468) or (peg.861).
- (S)-3-Hydroxyhexadecanoyl-CoA ⇌ H2O + (2E)-Hexadecenoyl-CoA in the cytosol. (S)-3-Hydroxyhexadecanoyl-CoA hydro-lyase (EC 4.2.1.17), encoded by (peg.222) or (peg.1143 and peg.1144) or (peg.2488) or (peg.2681) or (peg.3041) or (peg.3519).
- Acetyl-CoA + Decanoyl-CoA ⇌ CoA + 3-Oxododecanoyl-CoA in the cytosol. Decanoyl-CoA:acetyl-CoA C-acyltransferase (EC 2.3.1.16), encoded by (peg.243) or (peg.1076) or (peg.1325) or (peg.860).
- NAD + (S)-3-Hydroxydodecanoyl-CoA ⇌ NADH + H+ + 3-Oxododecanoyl-CoA in the cytosol. (S)-3-Hydroxydodecanoyl-CoA:NAD+ oxidoreductase (EC 1.1.1.35), encoded by (peg.468) or (peg.861).
- Acetyl-CoA + Lauroyl-CoA ⇌ CoA + 3-Oxotetradecanoyl-CoA in the cytosol. Lauroyl-CoA:acetyl-CoA C-acyltransferase (EC 2.3.1.16), encoded by (peg.860) or (peg.243) or (peg.1076) or (peg.1325).
- NAD + (S)-3-Hydroxytetradecanoyl-CoA ⇌ NADH + H+ + 3-Oxotetradecanoyl-CoA in the cytosol. (S)-3-Hydroxytetradecanoyl-CoA:NAD+ oxidoreductase (EC 1.1.1.35), encoded by (peg.468) or (peg.861).
- (S)-3-Hydroxydodecanoyl-CoA ⇌ H2O + (2E)-Dodecenoyl-CoA in the cytosol. (S)-3-Hydroxydodecanoyl-CoA hydro-lyase (EC 4.2.1.17), encoded by (peg.222) or (peg.1143 and peg.1144) or (peg.2488) or (peg.2681) or (peg.3041) or (peg.3519).
- (S)-Hydroxyoctanoyl-CoA ⇌ H2O + (2E)-Octenoyl-CoA in the cytosol. (S)-Hydroxyoctanoyl-CoA hydro-lyase (EC 4.2.1.17), encoded by (peg.222) or (peg.1143 and peg.1144) or (peg.2488) or (peg.2681) or (peg.3041) or (peg.3519).
- NAD + (S)-Hydroxydecanoyl-CoA ⇌ NADH + H+ + 3-Oxodecanoyl-CoA in the cytosol. (S)-Hydroxydecanoyl-CoA:NAD+ oxidoreductase (EC 1.1.1.35), encoded by (peg.468) or (peg.861).
- Acetyl-CoA + Octanoyl-CoA ⇌ CoA + 3-Oxodecanoyl-CoA in the cytosol. Octanoyl-CoA:acetyl-CoA C-acyltransferase (EC 2.3.1.16), encoded by (peg.243) or (peg.1076) or (peg.1325) or (peg.860).